SRR9205976.asm1 (Gibbons-Lab/2021_microbiome_course_data): Pentose phosphate pathway
Organism: an organism or community that the file does not name
12 reactions and 10 genes.
The model file names no subsystems; reactions are grouped by the subsystem or pathway that their identifiers have in BiGG, VMH, KEGG or MetaCyc, so a group may be only a fragment of its pathway.

1. Glucose 6-phosphate dehydrogenase (G6PDH2r), EC 1.1.1.363, 1.1.1.49
   D-Glucose 6-phosphate + Nicotinamide adenine dinucleotide phosphate <=> 6-phospho-D-glucono-1,5-lactone + H+ + Nicotinamide adenine dinucleotide phosphate - reduced  (cytosol)

2. 6-phosphogluconolactonase (PGL), EC 3.1.1.31
   6-phospho-D-glucono-1,5-lactone + H2O => 6-Phospho-D-gluconate + H+  (cytosol)
   Genes: k141_39_56

3. 6-phosphogluconate dehydratase (EDD), EC 4.2.1.12
   6-Phospho-D-gluconate => 2-Dehydro-3-deoxy-D-gluconate 6-phosphate + H2O  (cytosol)
   Genes: k141_50_31

4. 2-dehydro-3-deoxy-phosphogluconate aldolase (EDA), EC 4.1.2.14, 4.1.2.55
   2-Dehydro-3-deoxy-D-gluconate 6-phosphate => Glyceraldehyde 3-phosphate + Pyruvate  (cytosol)

5. Transaldolase (TALA), EC 2.2.1.2
   Glyceraldehyde 3-phosphate + Sedoheptulose 7-phosphate <=> D-Erythrose 4-phosphate + D-Fructose 6-phosphate  (cytosol)
   Genes: k141_4_1

6. Sedoheptulose 1,7-bisphosphate D-glyceraldehyde-3-phosphate-lyase (FBA3), EC 4.1.2.13
   Sedoheptulose 1,7-bisphosphate <=> Dihydroxyacetone phosphate + D-Erythrose 4-phosphate  (cytosol)
   Genes: k141_25_293

7. Transketolase (TKT2), EC 2.2.1.1
   D-Erythrose 4-phosphate + D-Xylulose 5-phosphate <=> D-Fructose 6-phosphate + Glyceraldehyde 3-phosphate  (cytosol)
   Genes: k141_58_40

8. Transketolase (TKT1), EC 2.2.1.1
   Alpha-D-Ribose 5-phosphate + D-Xylulose 5-phosphate <=> Glyceraldehyde 3-phosphate + Sedoheptulose 7-phosphate  (cytosol)
   Genes: k141_58_40

9. Phosphofructokinase (s7p) (PFK_3), EC 2.7.1.11
   ATP + Sedoheptulose 7-phosphate => ADP + H+ + Sedoheptulose 1,7-bisphosphate  (cytosol)
   Genes: k141_26_144 or k141_5_118

10. Glucose 6 phosphate isomerase (G6PI), EC 5.1.3.15, 5.3.1.9
   D-Glucose 6-phosphate <=> Beta D glucose 6 phosphate  (cytosol)
   Genes: k141_5_221

11. Ribose-5-phosphate isomerase (RPI), EC 5.3.1.6
   Alpha-D-Ribose 5-phosphate <=> D-Ribulose 5-phosphate  (cytosol)
   Genes: k141_23_39

12. Ribulose 5-phosphate 3-epimerase (RPE), EC 5.1.3.1
   D-Ribulose 5-phosphate <=> D-Xylulose 5-phosphate  (cytosol)
   Genes: k141_23_68